Lactobacillus helveticus strain M92 (Tjmoutinho/Lactobacillus): Chloroalkane and chloroalkene degradation
Organism: Lactobacillus helveticus
3 reactions and 2 genes.
The model file names no subsystems; reactions are grouped by the subsystem or pathway that their identifiers have in BiGG, VMH, KEGG or MetaCyc, so a group may be only a fragment of its pathway.

reaction | equation | compartment | EC | gene rule | PMID
trans-3-Chloro-2-propene-1-ol:NAD+ oxidoreductase | NAD + trans-3-Chloro-2-propene-1-ol <-> NADH + H+ + 3-Chloroallyl aldehyde | cytosol | 1.1.1.1 | 1587_._159_._peg_._1033 | -
cis-3-Chloro-2-propene-1-ol:NAD+ oxidoreductase | NAD + cis-3-Chloro-2-propene-1-ol <-> NADH + H+ + cis-3-Chloroallyl aldehyde | cytosol | 1.1.1.1 | 1587_._159_._peg_._1033 | -
dichloromethane chloride-lyase (adding H2O; chloride-hydrolysing; formaldehyde-forming) | H2O + Dichloromethane <-> Formaldehyde + 2 H+ + 2 Cl- | cytosol | 4.5.1.3 | 1587_._159_._peg_._693 | -